Ascorbate and aldarate metabolism in Acidaminococcus fermentans DSM 20731
Subsystem of KBase model GCF_000025305.1, a genome-scale metabolic model of Acidaminococcus fermentans DSM 20731. It holds 3 reactions and 2 genes.
The model file names no subsystems; reactions are grouped by the subsystem or pathway that their identifiers have in BiGG, VMH, KEGG or MetaCyc, so a group may be only a fragment of its pathway.

1. galactarate hydro-lyase (5-dehydro-4-deoxy-D-glucarate-forming), EC 4.2.1.42
   D-Mucic acid => H2O + 5-Dehydro-4-deoxy-D-glucarate  (cytosol)
   Genes: garD
   KEGG R05608

2. D-glucarate hydro-lyase, EC 4.2.1.40
   D-Glucarate => H2O + 2-Dehydro-3-deoxy-D-glucarate  (cytosol)
   Genes: ACFER_RS00400
   KEGG R08056

3. D-Glucarate hydro-lyase, EC 4.2.1.40
   D-Glucarate => H2O + 5-Dehydro-4-deoxy-D-glucarate  (cytosol)
   Genes: ACFER_RS00400
   KEGG R02752

Genes: garD, ACFER_RS00400